One subsystem of Gut microbiome atlas model msp_0564, a genome-scale metabolic model of [Fusobacterium] sp. CAG:439 (metagenomic species pangenome msp_0564): 4 reactions.
The model file names no subsystems; reactions are grouped by the subsystem or pathway that their identifiers have in BiGG, VMH, KEGG or MetaCyc, so a group may be only a fragment of its pathway.

reaction | equation | compartment | EC | gene rule | PMID
L-Leucine:2-oxoglutarate aminotransferase | 2-Oxoglutarate + L-Leucine <-> L-Glutamate + 4MOP | cytosol | 2.6.1.42, 2.6.1.6, 2.6.1.67 | - | -
L-Valine:2-oxoglutarate aminotransferase | 2-Oxoglutarate + L-Valine <-> L-Glutamate + 3-Methyl-2-oxobutanoate | cytosol | 2.6.1.42, 2.6.1.6 | - | -
L-Isoleucine:2-oxoglutarate aminotransferase | 2-Oxoglutarate + L-Isoleucine <-> L-Glutamate + 3MOP | cytosol | 2.6.1.42 | - | -
(S)-Methylmalonate semialdehyde:NAD+ oxidoreductase | H2O + NAD + 3-Oxo-2-methylpropanoate -> NADH + 2 H+ + Methylmalonate | cytosol | 1.2.1.3 | - | -

Subsystem: Valine, leucine and isoleucine degradation